Purine metabolism in Ignavibacterium album (strain DSM 19864 / JCM 16511 / NBRC 101810 / Mat9-16)
Subsystem of Path2Models BMID000000142099, a genome-scale metabolic model of Ignavibacterium album (strain DSM 19864 / JCM 16511 / NBRC 101810 / Mat9-16). It holds 79 reactions and 51 genes.
The model assigns no subsystems; reactions are grouped by the KEGG pathway of their KEGG reaction, so a group may be only a fragment of its pathway. Arrows are two-way because the pipeline did not curate directions.

reaction | equation | compartment | EC | gene rule | PMID
MNXR4545_i: ATP:pyruvate 2-O-phosphotransferase | pyruvate + ATP <-> H(+) + ADP + phosphoenolpyruvate | intracellular | 2.7.1.40 | IALB_0603 or IALB_2102 | -
MNXR59149_i: GTP:pyruvate 2-O-phosphotransferase | H(+) + pyruvate + GTP <-> H(+) + GDP(2-) + phosphoenolpyruvate | intracellular | 2.7.1.40 | IALB_0603 or IALB_2102 | -
MNXR55888_i: 2'-Deoxyguanosine 5'-diphosphate:oxidized-thioredoxin 2'-oxidoreductase | thioredoxin + GDP(2-) <-> thioredoxin disulfide + H2O + dGDP | intracellular | 1.17.4.1 | IALB_0948 | -
MNXR55214_i: ATP:dGMP phosphotransferase | dGDP + ADP <-> ATP + dGMP(2-) | intracellular | 2.7.4.12, 2.7.4.8 | IALB_0708 | -
MNXR3881_i: 2'-Deoxyguanosine 5'-monophosphate phosphohydrolase | H2O + dGMP(2-) <-> 2'-deoxyguanosine + phosphate | intracellular | 3.1.3.2, 3.1.3.31, 3.1.3.5, 3.1.3.6, 3.6.1.11 | IALB_2380 | -
MNXR4525_i: Deoxyguanosine:orthophosphate ribosyltransferase | guanine + 2-deoxy-alpha-D-ribose 1-phosphate(2-) <-> 2'-deoxyguanosine + phosphate | intracellular | 2.4.2.1, 2.4.2.4 | IALB_0471 | -
MNXR3905_i: dGTP triphosphohydrolase | H2O + dGTP(3-) <-> H(+) + triphosphate(4-) + 2'-deoxyguanosine | intracellular | 3.1.5.1 | IALB_3092 | -
MNXR1527_i: ATP:deoxyguanosine 5'-phosphotransferase | H(+) + dGMP(2-) + ADP <-> ATP + 2'-deoxyguanosine | intracellular | 2.7.1.113, 2.7.1.74 | IALB_2380 | -
MNXR3894_i: 2'-Deoxyguanosine 5'-triphosphate diphosphohydrolase | H2O + dGTP(3-) <-> H(+) + diphosphate(3-) + dGMP(2-) | intracellular | 3.5.4.25, 3.6.1.-, 3.6.1.19, 3.6.1.23, 3.6.1.55, 3.6.1.56 | IALB_0817 or IALB_2354 | -
MNXR55597_i: 5-phosphoribosylamine:diphosphate phospho-alpha-D-ribosyltransferase (glutamate-amidating) | H2O + L-glutamine zwitterion + 5-phosphoribosyl diphosphate <-> diphosphate(3-) + 5-phosphonato-D-ribosylaminium(1-) + L-glutamate | intracellular | 2.4.2.14 | IALB_1579 | -
MNXR32727_i: Xanthosine-5'-phosphate:L-glutamine amido-ligase (AMP-forming) | H2O + 5'-xanthylate(2-) + ATP + L-glutamine zwitterion <-> 2 H(+) + diphosphate(3-) + GMP(3-) + AMP + L-glutamate | intracellular | 6.3.4.1, 6.3.5.2 | IALB_0810 | -
MNXR55855_i: 5'-Phosphoribosylformylglycinamide:L-glutamine amido-ligase (ADP-forming) | H2O + ATP + L-glutamine zwitterion + N(2)-formyl-N(1)-(5-phospho-D-ribosyl)glycinamide(2-) <-> H(+) + 2-(Formamido)-N1-(5-prime-phosphoribosyl)acetamidine + ADP + L-glutamate + phosphate | intracellular | 6.3.5.3 | IALB_0844 or IALB_2096 or IALB_2097 | -
MNXR55853_i: 2-(Formamido)-N1-(5-phosphoribosyl)acetamidine cyclo-ligase (ADP-forming) | H(+) + ATP + 2-(Formamido)-N1-(5-prime-phosphoribosyl)acetamidine <-> H(+) + 5-amino-1-(5-phosphonato-D-ribosyl)imidazol-3-ium + ADP + phosphate | intracellular | 6.3.3.1 | IALB_1133 | -
MNXR590_i: 5-amino-1-(5-phospho-D-ribosyl)imidazole:carbon-dioxide ligase (ADP-forming) | 2 H(+) + 5-carboxylatoamino-1-(5-O-phosphonato-D-ribosyl)imidazole(3-) + ADP + phosphate <-> ATP + 5-amino-1-(5-phosphonato-D-ribosyl)imidazol-3-ium + bicarbonate | intracellular | 6.3.4.18 | IALB_1721 | -
MNXR2788_i: Xanthosine-5'-phosphate:ammonia ligase (AMP-forming) | 2 H(+) + diphosphate(3-) + GMP(3-) + AMP <-> NH4(+) + 5'-xanthylate(2-) + ATP | intracellular | 6.3.4.1, 6.3.5.2 | IALB_0810 | -
MNXR1403_i: Deoxyadenosine aminohydrolase | H(+) + H2O + 2'-deoxyadenosine <-> NH4(+) + 2'-deoxyinosine | intracellular | 3.5.4.17, 3.5.4.4 | IALB_0785 | -
MNXR4527_i: Deoxyinosine:orthophosphate ribosyltransferase | hypoxanthine + 2-deoxy-alpha-D-ribose 1-phosphate(2-) <-> phosphate + 2'-deoxyinosine | intracellular | 2.4.2.1, 2.4.2.4 | IALB_0471 | -
MNXR466_i: Adenosine aminohydrolase | H(+) + H2O + adenosine <-> NH4(+) + inosine | intracellular | 3.5.4.4 | IALB_0785 | -
MNXR3873_i: Inosine 5'-monophosphate phosphohydrolase | inosine + phosphate <-> IMP(2-) + H2O | intracellular | 3.1.3.1, 3.1.3.31, 3.1.3.5 | IALB_2380 | -
MNXR54990_i: IMP:L-aspartate ligase (GDP-forming) | H(+) + IMP(2-) + L-aspartate(1-) + GTP <-> 2 H(+) + GDP(2-) + N(6)-(1,2-dicarboxylatoethyl)-AMP(4-) + phosphate | intracellular | 6.3.4.4 | IALB_0823 | -
MNXR514_i: N6-(1,2-dicarboxyethyl)AMP AMP-lyase (fumarate-forming) | AMP + fumarate(2-) <-> N(6)-(1,2-dicarboxylatoethyl)-AMP(4-) | intracellular | 4.3.2.2 | IALB_1483 | -
MNXR55568_i: ATP:GMP phosphotransferase | H(+) + GMP(3-) + ATP <-> GDP(2-) + ADP | intracellular | 2.7.4.8 | IALB_0708 | -
MNXR59154_i: polyribonucleotide:phosphate guanylyltransferase | A 3'-phosphopolynucleotide + phosphate <-> GDP(2-) + A 3'-phosphopolynucleotide | intracellular | 2.7.7.8 | IALB_0644 | -
MNXR59152_i: polyribonucleotide:phosphate adenylyltransferase | A 3'-phosphopolynucleotide + phosphate <-> A 3'-phosphopolynucleotide + ADP | intracellular | 2.7.7.8 | IALB_0644 | -
MNXR59150_i: ATP:polynucleotide adenylyltransferase | ATP + A 3'-phosphopolynucleotide <-> diphosphate(3-) + A 3'-phosphopolynucleotide | intracellular | 2.7.7.19, 2.7.7.48, 2.7.7.6 | IALB_0905 or IALB_0906 or IALB_0939 | -
MNXR59156_i: GTP:RNA guanylyltransferase (DNA-directed) | A 3'-phosphopolynucleotide + GTP <-> diphosphate(3-) + A 3'-phosphopolynucleotide | intracellular | 2.7.7.48, 2.7.7.6 | IALB_0905 or IALB_0906 or IALB_0939 | -
MNXR14582_i: Deoxyadenosine 5'-triphosphate:DNA deoxynucleotidyltransferase (DNA-directed) | diphosphate(3-) + DNA <-> dATP + DNA | intracellular | 2.7.7.7 | IALB_0002 or IALB_0657 or IALB_0752 or IALB_1063 or IALB_1530 or IALB_1571 or IALB_1811 or IALB_1936 or IALB_2197 | -
MNXR55765_i: ATP:dADP phosphotransferase | ATP + dADP <-> dATP + ADP | intracellular | 2.7.4.6 | IALB_2102 or IALB_0603 | -
MNXR59224_i: dATP:pyruvate 2-O-phosphotransferase | pyruvate + dATP <-> H(+) + dADP + phosphoenolpyruvate | intracellular | 2.7.1.40 | IALB_0603 or IALB_2102 | -
MNXR55886_i: 2'-Deoxyadenosine 5'-diphosphate:oxidized-thioredoxin 2'-oxidoreductase | thioredoxin + ADP <-> thioredoxin disulfide + H2O + dADP | intracellular | 1.17.4.1 | IALB_0948 | -
MNXR55198_i: ATP:dAMP phosphotransferase | dADP + ADP <-> ATP + dAMP | intracellular | 2.7.4.11, 2.7.4.3 | IALB_1610 | -
MNXR3879_i: 2'-Deoxyadenosine 5'-monophosphate phosphohydrolase | H2O + dAMP <-> 2'-deoxyadenosine + phosphate | intracellular | 3.1.3.5 | IALB_2380 | -
MNXR4523_i: Deoxyadenosine:orthophosphate ribosyltransferase | adenine + 2-deoxy-alpha-D-ribose 1-phosphate(2-) <-> 2'-deoxyadenosine + phosphate | intracellular | 2.4.2.1, 2.4.2.4 | IALB_0471 | -
MNXR1405_i: ATP:deoxyadenosine 5'-phosphotransferase | H(+) + dAMP + ADP <-> ATP + 2'-deoxyadenosine | intracellular | 2.7.1.74, 2.7.1.76 | IALB_2380 | -
MNXR59293_i: dGTP:pyruvate 2-O-phosphotransferase | pyruvate + dGTP(3-) <-> H(+) + dGDP + phosphoenolpyruvate | intracellular | 2.7.1.40 | IALB_0603 or IALB_2102 | -
MNXR55762_i: ATP:dGDP phosphotransferase | H(+) + ATP + dGDP <-> dGTP(3-) + ADP | intracellular | 2.7.4.6 | IALB_2102 or IALB_0603 | -
MNXR14583_i: Deoxyguanosine 5'-triphosphate:DNA deoxynucleotidyltransferase (DNA-directed) | diphosphate(3-) + DNA <-> dGTP(3-) + DNA | intracellular | 2.7.7.7 | IALB_0002 or IALB_0657 or IALB_0752 or IALB_1063 or IALB_1530 or IALB_1571 or IALB_1811 or IALB_1936 or IALB_2197 | -
MNXR54984_i: AMP:diphosphate phospho-D-ribosyltransferase | adenine + 5-phosphoribosyl diphosphate <-> diphosphate(3-) + AMP | intracellular | 2.4.2.7, 2.4.2.8 | IALB_1474 | -
MNXR55640_i: IMP:diphosphate phospho-D-ribosyltransferase | hypoxanthine + 5-phosphoribosyl diphosphate <-> diphosphate(3-) + IMP(2-) | intracellular | 2.4.2.8 | IALB_2403 | -
MNXR3100_i: IMP:NAD+ oxidoreductase | H(+) + NADH(2-) + 5'-xanthylate(2-) <-> IMP(2-) + H2O + NAD(+) | intracellular | 1.1.1.205 | IALB_1778 or IALB_2224 | -
MNXR3904_i: Inosine 5'-triphosphate pyrophosphohydrolase | H2O + ITP(3-) <-> H(+) + diphosphate(3-) + IMP(2-) | intracellular | 3.6.1.-, 3.6.1.19, 3.6.1.8 | IALB_0817 or IALB_2354 | -
MNXR3099_i: IMP 1,2-hydrolase (decyclizing) | IMP(2-) + H2O <-> 5-formamido-1-(5-phospho-D-ribosyl)imidazole-4-carboxamide(2-) | intracellular | 2.1.2.3, 3.5.4.10 | IALB_1853 | -
MNXR588_i: 10-Formyltetrahydrofolate:5'-phosphoribosyl-5-amino-4-imidazolecarboxamide formyltransferase | 10-formyltetrahydrofolate(2-) + 5-amino-1-(5-phospho-D-ribosyl)imidazole-4-carboxamide(2-) <-> 5-formamido-1-(5-phospho-D-ribosyl)imidazole-4-carboxamide(2-) + (6S)-5,6,7,8-tetrahydrofolate | intracellular | 2.1.2.3 | IALB_1853 or IALB_1854 | -
MNXR589_i: 5-formaminoimidazole-4-carboxamide-1-beta-D-ribofuranosyl 5'-monophosphate synthetase | ATP + 5-amino-1-(5-phospho-D-ribosyl)imidazole-4-carboxamide(2-) + formate <-> 5-formamido-1-(5-phospho-D-ribosyl)imidazole-4-carboxamide(2-) + ADP + phosphate | intracellular | 6.3.4.- | IALB_1853 | -
MNXR2551_i: 10-Formyltetrahydrofolate:5'-phosphoribosylglycinamide formyltransferase | H(+) + N(2)-formyl-N(1)-(5-phospho-D-ribosyl)glycinamide(2-) + (6S)-5,6,7,8-tetrahydrofolate <-> 10-formyltetrahydrofolate(2-) + N(1)-(5-phospho-D-ribosyl)glycinamide(1-) | intracellular | 2.1.2.2 | IALB_1854 or IALB_1853 | -
MNXR4421_i: 5-Phospho-D-ribosylamine:glycine ligase (ADP-forming) | H(+) + N(1)-(5-phospho-D-ribosyl)glycinamide(1-) + ADP + phosphate <-> glycine + ATP + 5-phosphonato-D-ribosylaminium(1-) | intracellular | 6.3.4.13 | IALB_1776 | -
MNXR56494_i: 5'-Inosinate phosphoribohydrolase | hypoxanthine + D-ribose 5-phosphate <-> IMP(2-) + H2O | intracellular | 3.2.2.12 | IALB_2403 | -
MNXR56050_i: XMP:pyrophosphate phosphoribosyltransferase | 9H-xanthine + 5-phosphoribosyl diphosphate <-> diphosphate(3-) + 5'-xanthylate(2-) | intracellular | 2.4.2.22, 2.4.2.8 | IALB_2403 | -
MNXR55611_i: GMP:diphosphate 5-phospho-alpha-D-ribosyltransferase | guanine + 5-phosphoribosyl diphosphate <-> diphosphate(3-) + GMP(3-) | intracellular | 2.4.2.22, 2.4.2.7, 2.4.2.8 | IALB_2403 or IALB_1474 | -
MNXR3882_i: Guanosine 5'-monophosphate phosphohydrolase | guanosine + phosphate <-> GMP(3-) + H2O | intracellular | 3.1.3.1, 3.1.3.2, 3.1.3.25, 3.1.3.31, 3.1.3.5, 3.1.3.6, 3.6.1.11 | IALB_2380 | -
MNXR3897_i: GTP diphosphohydrolase (diphosphate-forming) | H2O + GTP <-> H(+) + diphosphate(3-) + GMP(3-) | intracellular | 3.5.4.25, 3.6.1.19, 3.6.1.55, 3.6.1.8, 3.6.1.9 | IALB_0817 or IALB_2354 | -
MNXR3896_i: XTP pyrophosphohydrolase | H(+) + diphosphate(3-) + 5'-xanthylate(2-) <-> XTP(3-) + H2O | intracellular | 3.6.1.-, 3.6.1.19 | IALB_0817 or IALB_2354 | -
MNXR55792_i: 2'-Deoxyinosine-5'-triphosphate pyrophosphohydrolase | dITP + H2O <-> H(+) + diphosphate(3-) + dIMP | intracellular | 3.6.1.-, 3.6.1.19 | IALB_0817 or IALB_2354 | -
MNXR54985_i: 1-(5'-Phosphoribosyl)-5-amino-4-imidazolecarboxamide:pyrophosphate phosphoribosyltransferase | 5-phosphoribosyl diphosphate + 5-amino-4-imidazolecarboxyamide <-> diphosphate(3-) + 5-amino-1-(5-phospho-D-ribosyl)imidazole-4-carboxamide(2-) | intracellular | 2.4.2.7 | IALB_1474 | -
MNXR515_i: 1-(5'-Phosphoribosyl)-5-amino-4-(N-succinocarboxamide)-imidazole AMP-lyase | (2S)-2-[5-amino-1-(5-O-phosphonato-beta-D-ribosyl)imidazole-4-carboxamido]succinate <-> 5-amino-1-(5-phospho-D-ribosyl)imidazole-4-carboxamide(2-) + fumarate(2-) | intracellular | 4.3.2.2 | IALB_1483 | -
MNXR3872_i: Xanthosine 5'-phosphate phosphohydrolase | H2O + 5'-xanthylate(2-) <-> xanthosine + phosphate | intracellular | 3.1.3.5 | IALB_2380 | -
MNXR4528_i: Xanthosine:orthophosphate ribosyltransferase | 9H-xanthine + alpha-D-ribose 1-phosphate(2-) <-> xanthosine + phosphate | intracellular | 2.4.2.-, 2.4.2.1 | IALB_0471 | -
MNXR55757_i: ATP:GDP phosphotransferase | H(+) + GTP + ADP <-> ATP + GDP(2-) | intracellular | 2.7.4.6, 2.7.4.8 | IALB_2102 or IALB_0603 | -
MNXR4526_i: inosine:phosphate alpha-D-ribosyltransferase | hypoxanthine + alpha-D-ribose 1-phosphate(2-) <-> inosine + phosphate | intracellular | 2.4.2.1, 2.4.2.15, 2.4.2.44 | IALB_0471 | -
MNXR1064_i: ATP:carbamate phosphotransferase | 2 H(+) + carbamoyl phosphate(2-) + ADP <-> CO(2) + NH4(+) + ATP | intracellular | 2.7.2.2 | IALB_2953 | -
MNXR55861_i: ATP:D-ribose-5-phosphate diphosphotransferase | H(+) + AMP + 5-phosphoribosyl diphosphate <-> ATP + D-ribose 5-phosphate | intracellular | 2.7.6.1 | IALB_0589 | -
MNXR55844_i: D-Ribose 1,5-phosphomutase | alpha-D-ribose 1-phosphate(2-) <-> D-ribose 5-phosphate | intracellular | 5.4.2.2, 5.4.2.7 | IALB_0943 | -
MNXR55044_i: AMP phosphoribohydrolase | adenine + D-ribose 5-phosphate <-> AMP + H2O | intracellular | 3.2.2.4 | IALB_2166 | -
MNXR54983_i: ADP-ribose ribophosphohydrolase | H2O + ADP-D-ribose <-> 2 H(+) + AMP + D-ribose 5-phosphate | intracellular | 3.6.1.-, 3.6.1.13, 3.6.1.21, 3.6.1.53 | IALB_2972 | -
MNXR4425_i: 1-(5-Phosphoribosyl)-5-amino-4-carboxyimidazole:L-aspartate ligase (ADP-forming) | H(+) + (2S)-2-[5-amino-1-(5-O-phosphonato-beta-D-ribosyl)imidazole-4-carboxamido]succinate + ADP + phosphate <-> ATP + L-aspartate(1-) + 5-amino-1-(5-phosphonato-D-ribosyl)imidazole-4-carboxylate | intracellular | 6.3.2.6 | IALB_1325 or IALB_2093 | -
MNXR591_i: 5-carboxyamino-1-(5-phospho-D-ribosyl)imidazole carboxymutase | 5-amino-1-(5-phosphonato-D-ribosyl)imidazole-4-carboxylate <-> 5-carboxylatoamino-1-(5-O-phosphonato-D-ribosyl)imidazole(3-) | intracellular | 5.4.99.18 | IALB_1720 | -
MNXR883_i: ATP:ADP phosphatransferase | ATP + ADP <-> ATP + ADP | intracellular | 2.4.2.12, 2.7.4.6, 3.6.4.10 | IALB_2102 or IALB_0603 | -
MNXR479_i: ATP:AMP phosphotransferase | AMP + ATP <-> 2 ADP | intracellular | 2.7.4.3 | IALB_1610 | -
MNXR55766_i: ATP:IDP phosphotransferase | H(+) + ATP + IDP <-> ITP(3-) + ADP | intracellular | 2.7.4.6 | IALB_2102 | -
MNXR55609_i: guanosine 3'-diphosphate 5'-triphosphate 5'-phosphohydrolase | 2 H(+) + guanosine 3',5'-bis(diphosphate) + phosphate <-> H(+) + guanosine 3'-diphosphate 5'-triphosphate + H2O | intracellular | 3.6.1.11, 3.6.1.40 | IALB_2372 | -
MNXR55610_i: ATP:GTP 3'-diphosphotransferase | H(+) + AMP + guanosine 3'-diphosphate 5'-triphosphate <-> ATP + GTP | intracellular | 2.7.6.5 | IALB_1378 | -
MNXR37_i: 2',3'-Cyclic GMP 3'-nucleotidohydrolase | H2O + 2',3'-cyclic GMP <-> H(+) + 3'-GMP | intracellular | 3.1.4.16 | IALB_3114 | -
MNXR36_i: 2',3'-Cyclic AMP 3'-nucleotidohydrolase | H2O + 2',3'-cyclic AMP <-> H(+) + 3'-AMP | intracellular | 3.1.4.16 | IALB_3114 | -
MNXR55758_i: ATP:dIDP phosphotransferase | dIDP + ATP <-> dITP + ADP | intracellular | 2.7.4.6 | IALB_2102 | -
MNXR486_i: ATP:adenosine 5'-phosphotransferase | H(+) + AMP + ADP <-> adenosine + ATP | intracellular | 2.7.1.20, 2.7.1.74 | IALB_2380 | -
MNXR3880_i: Adenosine 5'-monophosphate phosphohydrolase | adenosine + phosphate <-> AMP + H2O | intracellular | 3.1.3.1, 3.1.3.2, 3.1.3.31, 3.1.3.5, 3.1.3.6, 3.6.1.11, 3.6.1.5, 3.6.1.9 | IALB_2380 | -
MNXR4522_i: Adenosine:phosphate alpha-D-ribosyltransferase | adenosine + phosphate <-> adenine + alpha-D-ribose 1-phosphate(2-) | intracellular | 2.4.2.1, 2.4.2.28 | IALB_0471 | -
MNXR56080_i: Adenosine ribohydrolase | H2O + adenosine <-> adenine + beta-D-ribose | intracellular | 3.2.2.1, 3.2.2.7, 3.2.2.8 | IALB_0471 | -
MNXR4524_i: guanosine:phosphate alpha-D-ribosyltransferase | guanine + alpha-D-ribose 1-phosphate(2-) <-> guanosine + phosphate | intracellular | 2.4.2.1, 2.4.2.15 | IALB_0471 | -

Genes: IALB_0603, IALB_2102, IALB_0589, IALB_0943, IALB_0948, IALB_1579, IALB_1776, IALB_1854, IALB_1853, IALB_1133, IALB_1483, IALB_1325, IALB_2093, IALB_0644, IALB_0905, IALB_0906, IALB_0939, IALB_0002, IALB_0657, IALB_0752, IALB_1063, IALB_1530, IALB_1571, IALB_1811, IALB_1936, IALB_2197, IALB_1610, IALB_0823, IALB_2380, IALB_1474, IALB_0785, IALB_0471, IALB_2166, IALB_1778, IALB_2224, IALB_0810, IALB_2403, IALB_0708, IALB_2372, IALB_1378, IALB_0844, IALB_2096, IALB_2097, IALB_0817, IALB_2354, IALB_3114, IALB_3092, IALB_2972, IALB_2953, IALB_1721, IALB_1720